One subsystem of AGORA 1.03 Bacillus sonorensis L12, a genome-scale metabolic model of Bacillus sonorensis L12: 30 reactions and 24 genes.

reaction | equation | compartment | EC | gene rule | PMID
4-amino-4-deoxychorismate synthase | chorismate + L-glutamine => 4-amino-4-deoxychorismate + L-glutamate(1-) | cytosol | 2.6.1.85 | 1274524.3.peg.4847 or 1274524.3.peg.4848 | -
4-aminobenzoate synthase | 4-amino-4-deoxychorismate => 4-Aminobenzoate + H+ + pyruvate | cytosol | 4.1.3.38 | 1274524.3.peg.4847 or 1274524.3.peg.4848 | -
dihydropteroate synthase | 2-Amino-4-hydroxy-6-hydroxymethyl-7,8-dihydropteridine + 4-Aminobenzoate => Dihydropteroate + H2O | cytosol | - | g.31657.CDS.3963 | -
dihydrofolate synthase | ATP + Dihydropteroate + L-glutamate(1-) => ADP + 7,8-Dihydrofolate + H+ + phosphate | cytosol | 6.3.2.12, 6.3.2.17 | 1274524.3.peg.2020 | -
dihydrofolate reductase | 7,8-Dihydrofolate + NADP+ <=> Folate + NADPH | cytosol | - | g.31657.CDS.745 | -
Dihydrofolate Reductase | 7,8-Dihydrofolate + H+ + NADPH <=> NADP+ + 5,6,7,8-Tetrahydrofolate | cytosol | 1.5.1.3 | 1274524.3.peg.306 | -
Folylpolyglutamate Synthetase | ATP + 4 L-glutamate(1-) + 5,6,7,8-Tetrahydrofolate => pentaglutamyl folate (THF) + ADP + 3 H2O + H+ + phosphate | cytosol | - | 1274524.3.peg.2020 | -
TetrahydrofolateL-glutamate gamma-ligase (ADP-forming) | ATP + L-glutamate(1-) + 5,6,7,8-Tetrahydrofolate => ADP + H+ + phosphate + Tetrahydrofolyl-[Glu](2) | cytosol | 6.3.2.17 | g.31657.CDS.2651 and g.31657.CDS.2651 | -
Formate-Tetrahydrofolate Ligase | ATP + Formate + 5,6,7,8-Tetrahydrofolate => 10-Formyltetrahydrofolate + ADP + phosphate | cytosol | - | g.31657.CDS.63 | -
Folylpolyglutamate Synthetase (10Fthf) | 10-Formyltetrahydrofolate + ATP + 4 L-glutamate(1-) => 10-formyltetrahydrofolate-[Glu](5) + ADP + 3 H2O + H+ + phosphate | cytosol | - | g.31657.CDS.2651 and g.31657.CDS.2651 | -
formyltetrahydrofolate deformylase | 10-Formyltetrahydrofolate + H2O => Formate + H+ + 5,6,7,8-Tetrahydrofolate | cytosol | 3.5.1.10 | g.31657.CDS.2287 | -
Glutamate formiminotransferase (EC 2.1.2.5) @ Glutamate formyltransferase | 5-Formiminotetrahydrofolate + L-glutamate(1-) <=> N-Formimidoyl-L-glutamate + H+ + 5,6,7,8-Tetrahydrofolate | cytosol | - | g.31657.CDS.2506 | -
Glycine Cleavage System | Glycine + NAD+ + 5,6,7,8-Tetrahydrofolate => CO2 + 5,10-Methylenetetrahydrofolate + NADH + Ammonium | cytosol | 1.4.4.2, 1.8.1.4, 2.1.2.10 | g.31657.CDS.1128 | -
methylenetetrahydrofolate reductase NADPH2 | 5-Methyltetrahydrofolate + NADP+ <=> 2 H+ + 5,10-Methylenetetrahydrofolate + NADPH | cytosol | - | g.31657.CDS.535 | -
Methylenetetrahydrofolate Dehydrogenase (NADP) | 5,10-Methylenetetrahydrofolate + NADP+ <=> 5,10-Methenyltetrahydrofolate + NADPH | cytosol | 1.5.1.5 | g.31657.CDS.1568 and g.31657.CDS.1568 | -
aminomethyltransferase | 5-formyltetrahydrofolate(2-) + H+ <=> H2O + 5,10-Methenyltetrahydrofolate | cytosol | - | g.31657.CDS.1128 | -
Methenyltetrahydrofolate Cyclohydrolase | H2O + 5,10-Methenyltetrahydrofolate <=> 10-Formyltetrahydrofolate + H+ | cytosol | 1.5.1.15, 3.5.4.9 | g.31657.CDS.63 or (g.31657.CDS.1568 and g.31657.CDS.1568) | -
5-Methyltetrahydrofolate:NAD+ Oxidoreductase / Ec:1.5.1.20 | 5-Methyltetrahydrofolate + NAD+ <=> 2 H+ + 5,10-Methylenetetrahydrofolate + NADH | cytosol | - | g.31657.CDS.535 | -
dihydropteroate synthase | 4-Aminobenzoate + 6-hydroxymethyl-dihydropterin pyrophosphate => Dihydropteroate + Diphosphate | cytosol | 2.5.1.15 | 1274524.3.peg.4850 | -
dihydropteroate synthase | 2-Amino-4-hydroxy-6-hydroxymethyl-7,8-dihydropteridine diphosphate + 4-Aminobenzoate => Dihydropteroate + Diphosphate | cytosol | 2.5.1.15 | g.31657.CDS.3963 | -
alkaline phosphatase (Dihydroneopterin) | 7,8-dihydroneopterin 3-triphosphate(4-) + 3 H2O => Dihydroneopterin + 2 H+ + 3 phosphate | cytosol | 3.1.3.1 | g.31657.CDS.1213 | -
dihydroneopterin aldolase | Dihydroneopterin => 2-Amino-4-hydroxy-6-hydroxymethyl-7,8-dihydropteridine + glycolaldehyde | cytosol | - | g.31657.CDS.4063 | -
2-amino-4-hydroxy-6-hydroxymethyldihydropteridine diphosphokinase | 2-Amino-4-hydroxy-6-hydroxymethyl-7,8-dihydropteridine + ATP => 2-Amino-4-hydroxy-6-hydroxymethyl-7,8-dihydropteridine diphosphate + AMP + H+ | cytosol | - | g.31657.CDS.4237 | -
dihydroneopterin aldolase | Dihydroneopterin => 6-hydroxymethyl dihydropterin + glycolaldehyde | cytosol | - | 1274524.3.peg.4851 | -
6-hydroxymethyl-dihydropterin pyrophosphokinase | 6-hydroxymethyl dihydropterin + ATP => 6-hydroxymethyl-dihydropterin pyrophosphate + AMP + H+ | cytosol | 2.7.6.3 | 1274524.3.peg.4852 | -
5-Formethyltetrahydrofolate Cyclo-Ligase | 5-formyltetrahydrofolate(2-) + ATP => ADP + 5,10-Methenyltetrahydrofolate + phosphate | cytosol | 6.3.3.2 | g.31657.CDS.1785 | -
GTP 7, 8-8, 9-Dihydrolase | GTP + H2O => Formamidopyrimidine nucleoside triphosphate | cytosol | 3.5.4.16 | g.31657.CDS.5 or g.31657.CDS.1476 or (g.31657.CDS.1638 or g.31657.CDS.2537) | -
Formamidopyrimidine Nucleoside Triphosphate 7, 8-8, 9-Dihydrolase | Formamidopyrimidine nucleoside triphosphate + H2O => 2,5-Diaminopyrimidine nucleoside triphosphate + Formate + H+ | cytosol | 3.5.4.16 | g.31657.CDS.5 or g.31657.CDS.1476 or (g.31657.CDS.1638 or g.31657.CDS.2537) | -
GTP 7, 8-8, 9-Dihydrolase | 2,5-Diaminopyrimidine nucleoside triphosphate => 2,5-Diamino-6-(5-triphosphoryl-3,4-trihydroxy-2-oxopentyl)- amino-4-oxopyrimidine | cytosol | 3.5.4.16 | g.31657.CDS.5 or g.31657.CDS.1476 or (g.31657.CDS.2537 or g.31657.CDS.1638) | -
2-Amino-4-Hydroxy-6- (Erythro-1, 2, 3-Trihydroxypropyl) Dihydropteridine Triphosphate 7, 8-8, 9-Dihydrolase | 7,8-dihydroneopterin 3-triphosphate(4-) + H2O => 2,5-Diamino-6-(5-triphosphoryl-3,4-trihydroxy-2-oxopentyl)- amino-4-oxopyrimidine | cytosol | 3.5.4.16 | g.31657.CDS.5 or g.31657.CDS.1476 or (g.31657.CDS.2537 or g.31657.CDS.1638) | -

Genes: 1274524.3.peg.4847, 1274524.3.peg.4848, g.31657.CDS.1213, g.31657.CDS.745, 1274524.3.peg.306, 1274524.3.peg.2020, g.31657.CDS.4063, 1274524.3.peg.4851, g.31657.CDS.3963, 1274524.3.peg.4850, g.31657.CDS.1128, g.31657.CDS.2651, g.31657.CDS.1785, g.31657.CDS.2287, g.31657.CDS.63, g.31657.CDS.2506, g.31657.CDS.4237, 1274524.3.peg.4852, g.31657.CDS.535, g.31657.CDS.1568, g.31657.CDS.5, g.31657.CDS.1476, g.31657.CDS.1638, g.31657.CDS.2537

Subsystem: Folate metabolism